One subsystem of KBase model GCF_001273775.1, a genome-scale metabolic model of Nitrospira moscoviensis: 4 reactions and 4 genes.
The model file names no subsystems; reactions are grouped by the subsystem or pathway that their identifiers have in BiGG, VMH, KEGG or MetaCyc, so a group may be only a fragment of its pathway.

reaction | equation | compartment | EC | gene rule | PMID
L-tryptophan indole-lyase (deaminating; pyruvate-forming) | H2O + L-Tryptophan → NH3 + Pyruvate + indol | cytosol | 4.1.99.1 | NITMOv2_RS00325 | -
Indole-3-acetamide amidohydrolase | H2O + Indole-3-acetamide → NH3 + Indoleacetate | cytosol | 3.5.1.4 | NITMOv2_RS16520 | -
L-tryptophan:oxygen 2,3-oxidoreductase (decyclizing) | O2 + L-Tryptophan → N-Formylkynurenine | cytosol | 1.13.11.11, 1.13.11.52 | NITMOv2_RS03245 | -
N-Formyl-L-kynurenine amidohydrolase | H2O + N-Formylkynurenine ⇌ Formate + H+ + L-Kynurenine | cytosol | 3.5.1.9 | NITMOv2_RS10275 | -

Subsystem: Tryptophan metabolism